One subsystem of blankName (kaist-sbml/BtaSBML2964), a genome-scale metabolic model of Homo sapiens: 4 reactions and 2 genes.

- 2 aquacob(III)alamin + NADH → 2 cob(II)alamin + H+ + 2 H2O + NAD+ in the cytosol. MAR08613, no gene assigned.
- cob(II)alamin + SAM → SAH + Methylcobalamin in the cytosol. Methionine Synthase (EC 2.1.1.13), no gene assigned. PMID 10377254.
- cob(II)alamin + NADH ⇌ cob(I)alamin + H+ + NAD+ in the mitochondria. ATP:cob(I)alamin Co-beta-adenosyltransferase (EC 2.5.1.17), encoded by MMAB or MMAA.
- ATP + cob(I)alamin + H+ ⇌ cobamide-coenzyme + triphosphate in the mitochondria. ATP:cob(I)alamin Co-beta-adenosyltransferase (EC 2.5.1.17), encoded by MMAB or MMAA.

Subsystem: Vitamin B12 metabolism